Gut microbiome atlas model msp_0011: Lipopolysaccharide biosynthesis
Organism: Bacteroides thetaiotaomicron (metagenomic species pangenome msp_0011)
15 reactions.
The model file names no subsystems; reactions are grouped by the subsystem or pathway that their identifiers have in BiGG, VMH, KEGG or MetaCyc, so a group may be only a fragment of its pathway.

reaction | equation | compartment | EC | gene rule | PMID
2-Dehydro-3-deoxy-D-octonate-8-phosphate | H2O + Phosphoenolpyruvate + D-Arabinose5-phosphate → Phosphate + H+ + 3-Deoxy-D-manno-octulosonate8-phosphate | cytosol | 2.5.1.55, 4.1.2.16 | - | -
3-Deoxy-D-manno-octulosonate-8-phosphate 8-phosphohydrolase | H2O + 3-Deoxy-D-manno-octulosonate8-phosphate → Phosphate + H+ + KDO | cytosol | 3.1.3.45 | - | -
CTP:3-deoxy-D-manno-octulosonate cytidylyltransferase | CTP + KDO → PPi + CMP-KDO | cytosol | 2.7.7.38 | - | -
3-deoxy-D-manno-octulosonic acid transferase | CMP-KDO + Lipid IV(A) ⇌ CMP + KDO-lipid IV(A) | cytosol | 2.-.-.- | - | -
3-deoxy-D-manno-octulosonic acid transferase | CMP-KDO + KDO-lipid IV(A) ⇌ CMP + kdo2-lipid iva | cytosol | 2.-.-.- | - | -
Endotoxin Synthesis (lauroyl transferase) | kdo2-lipid iva + Dodecanoyl-ACP → Lauroyl-KDO2-lipid IV(A) + ACP | cytosol | 2.3.1.- | - | -
ADP-D-glycero-D-manno-heptose 6-epimerase | ADP-D-glycero-D-manno-heptose ⇌ ADP-L-glycero-D-manno-heptose | cytosol | 5.1.3.20 | - | -
sedoheptulose 7-phosphate isomerase | Sedoheptulose7-phosphate ⇌ D-Glycero-D-manno-heptose7-phosphate | cytosol | 5.-.-.- | - | -
D-glycero-D-manno-heptose 1,7-bisphosphate phosphatase | H2O + D-Glycero-D-manno-heptose1-7-bisphosphate → Phosphate + H+ + D-Glycero-D-manno-heptose1-phosphate | cytosol | 3.1.-.- | - | -
(R)-3-Hydroxytetradecanoly-[acyl-carrier-protein]:UDP-N-acetyl- | UDP-N-acetylglucosamine + HMA → UDP-3-O-(beta-hydroxymyristoyl)-N-acetylglucosamine + ACP | cytosol | 2.3.1.129 | - | -
UDP-3-O-acetylglucosamine deacetylase | H2O + UDP-3-O-(beta-hydroxymyristoyl)-N-acetylglucosamine → Acetate + UDP-3-O-(beta-hydroxymyristoyl)-D-glucosamine | cytosol | 3.5.1.- | - | -
UDP-3-O-(3-hydroxymyristoyl)glucosamine acyltransferase | UDP-3-O-(beta-hydroxymyristoyl)-D-glucosamine + HMA → H+ + UDP-2,3-bis(3-hydroxytetradecanoyl)glucosamine + ACP | cytosol | 2.3.1.- | - | -
UDP-2,3-bis(3-hydroxytetradecanoyl)glucosamine diphosphatase | H2O + UDP-2,3-bis(3-hydroxytetradecanoyl)glucosamine → UMP + Lipid X | cytosol | 3.6.1.- | - | -
UDP-2,3-bis(3-hydroxytetradecanoyl)-beta-D-glucosamine:2,3-bis-(3- | UDP-2,3-bis(3-hydroxytetradecanoyl)glucosamine + Lipid X ⇌ UDP + Lipid A disaccharide | cytosol | 2.4.1.182 | - | -
ATP:2,3,2',3'-tetrakis(3-hydroxytetradecanoyl)-D-glucosaminyl-beta- | ATP + Lipid A disaccharide → ADP + Lipid IV(A) | cytosol | 2.7.1.130 | - | -